One subsystem of Lactobacillus plantarum strain Nizo3894 (Tjmoutinho/Lactobacillus), a genome-scale metabolic model of Lactiplantibacillus plantarum: 8 reactions and 14 genes.
The model file names no subsystems; reactions are grouped by the subsystem or pathway that their identifiers have in BiGG, VMH, KEGG or MetaCyc, so a group may be only a fragment of its pathway.

1. (S)-2-Methyl-3-oxopropanoyl-CoA:pyruvate carboxyltransferase, EC 2.1.3.1
   Pyruvate + D-methylmalonyl-CoA <=> Oxaloacetate + Propionyl-CoA  (cytosol)
   Genes: 1590_._223_._peg_._1925

2. Malonyl-CoA:pyruvate carboxytransferase, EC 2.1.3.1
   Pyruvate + Malonyl-CoA <=> Acetyl-CoA + Oxaloacetate  (cytosol)
   Genes: 1590_._223_._peg_._1925

3. propanoyl-CoA:formate C-propanoyltransferase, EC 2.3.1.-, 2.3.1.54
   CoA + 2-Oxobutyrate <=> Formate + Propionyl-CoA  (cytosol)
   Genes: 1590_._223_._peg_._2863

4. propanoyl-CoA:phosphate propanoyltransferase, EC 2.3.1.-, 2.3.1.222, 2.3.1.8
   Phosphate + Propionyl-CoA <=> CoA + Propionyl phosphate  (cytosol)
   Genes: 1590_._223_._peg_._2096

5. ATP:propanoate phosphotransferase, EC 2.7.2.1, 2.7.2.15
   ATP + Propionate <=> ADP + Propionyl phosphate  (cytosol)
   Genes: 1590_._223_._peg_._239 or 1590_._223_._peg_._325 or 1590_._223_._peg_._776

6. 3-oxopropanoate:NADP+ oxidoreductase (CoA-malonylating), EC 1.2.1.-, 1.2.1.18, 1.2.1.75
   NADP + CoA + 3-Oxopropanoate <=> NADPH + H+ + Malonyl-CoA  (cytosol)
   Genes: 1590_._223_._peg_._1823

7. Propane-1,3-diol:NAD+ 1-oxidoreductase, EC 1.1.1.1, 1.1.1.202
   NADH + H+ + Propanal <=> NAD + Optal  (cytosol)
   Genes: 1590_._223_._peg_._2447

8. 2-Hydroxybutyrate:NAD+ oxidoreductase, EC 1.1.1.27
   NAD + 2-Hydroxybutyrate <=> NADH + H+ + 2-Oxobutyrate  (cytosol)
   Genes: 1590_._223_._peg_._1641 or 1590_._223_._peg_._2345 or 1590_._223_._peg_._2980 or 1590_._223_._peg_._369 or 1590_._223_._peg_._515 or 1590_._223_._peg_._844

Subsystem: Propanoate metabolism